One subsystem of Lactobacillus casei LC2W (Tjmoutinho/Lactobacillus), a genome-scale metabolic model of Lacticaseibacillus casei LC2W: 3 reactions and 4 genes.
The model file names no subsystems; reactions are grouped by the subsystem or pathway that their identifiers have in BiGG, VMH, KEGG or MetaCyc, so a group may be only a fragment of its pathway.

1. N-Acetyl-beta-alanine amidohydrolase, EC 3.5.1.21
   H2O + N-Acetyl-beta-alanine <-> Acetate + beta-Alanine  (cytosol)
   Genes: 999378_._3_._peg_._1949 or 999378_._3_._peg_._288

2. 3-aminopropanal:NAD+ oxidoreductase, EC 1.2.1.-, 1.2.1.19, 1.2.1.3
   NADH + 2 H+ + beta-Alanine <-> H2O + NAD + 3-Aminopropanal  (cytosol)
   Genes: 999378_._3_._peg_._2523

3. beta-alanyl-CoA ammonia-lyase (acryloyl-CoA-forming), EC 4.3.1.6
   beta-Alanyl-CoA <-> NH3 + Acrylyl-CoA  (cytosol)
   Genes: 999378_._3_._peg_._2946

Subsystem: beta-Alanine metabolism